One subsystem of Model Exported from COBRA Toolbox (emilpaulitz/PCM), a genome-scale metabolic model of an organism or community that the file does not name: 4 reactions and 3 genes.

1. (2R,3S)-3-methylmalate:NAD+ oxidoreductase, EC 1.1.1.85
   Nicotinamide adenine dinucleotide - reduced + CO2, carbon dioxide + 2 H+, proton + 2-Oxobutanoate ⇌ Nicotinamide adenine dinucleotide + D-erythro-3-Methylmalate  (chloroplast)
   Genes: At1g31180 or At1g80560 or At5g14200

2. (R)-2-methylmalate hydro-lyase (2-methylmaleate-forming), EC 4.2.1.35
   (R)-2-Methylmalate → H2O, water + 2-Methylmaleate  (chloroplast)
   Note: Evidence and GPR from Uniprot or BRENDA

3. 2-methylmaleate hydratase;, EC 4.2.1.35
   H2O, water + 2-Methylmaleate → D-erythro-3-Methylmalate  (chloroplast)
   Note: Evidence and GPR from Uniprot or BRENDA

4. rxn05109, EC 2.3.3.21
   H2O, water + Pyruvate + [FA0705] CoA 2:0 [Acetyl coenzyme A] + H+, proton → Coenzyme A + (R)-2-Methylmalate  (chloroplast)
   Note: Evidence and GPR from Uniprot or BRENDA

Genes: At1g31180, At1g80560, At5g14200

Subsystem: C5-Branched dibasic acid metabolism